AGORA2 Escherichia coli 2726800: Miscellaneous
Organism: Escherichia coli 2726800
16 reactions and 32 genes.

reaction | equation | compartment | EC | gene rule | PMID
AAPAT: ADP:alpha-D-aldose-1-phosphate adenylyltransferase | ADP + beta-L-Aldose 1-phosphate ⇌ ADP-aldose + phosphate | cytosol | - | WP_001090345.1 | -
AMDH: Amide hydrolase | Amide + H2O ⇌ R total + Ammonium | cytosol | - | WP_001508161.1 or EC2726800_RS24140 | -
CSDPGS: cyclic 2,3-diphosphoglycerate synthase | 2,3-bisphosphonato-D-glycerate(5-) + ATP + H+ ⇌ ADP + Cyclic 2,3-bisphospho-D-glycerate + phosphate | cytosol | - | EC2726800_RS17550 or WP_001219242.1 | -
GLYALDPP: D-Glyceraldehyde 3-phosphate phosphatase | L-arginine + Glyceraldehyde 3-phosphate ⇌ H+ + L-N2-(2-Carboxyethyl)arginine + phosphate | cytosol | - | WP_000357259.1 or EC2726800_RS19950 | -
H2CO3D: Carboxylic Acid Dissociation | CO2 + H2O ⇌ H+ + Bicarbonate | cytosol | 4.2.1.1 | EC2726800_RS02700 or EC2726800_RS01445 or WP_000651599.1 or WP_000658652.1 | -
HMR_9492: Peptidylproline Cis-Trans-Isomerase | Peptidylproline-(Omega=0) ⇌ Peptidylproline-(Omega=180) | cytosol | 5.2.1.8 | WP_000861334.1 or WP_000969364.1 | -
HMR_9522: Aminoacyl-tRNA Aminoacylhydrolase | N-Substituted-Aminoacyl-tRNA + H2O → N-Substituted-Amino-Acid + tRNA | cytosol | 3.1.1.29 | EC2726800_RS23395 | -
HMR_9549: S-Adenosyl-L-Methionine:2- (3-Carboxy-3-Aminopropyl)-L-Histidine Methyltransferase | Peptide-2-[3-Carboxy-3-(Methylammonio)Propyl]-L-Histidine + S-Adenosyl-L-homocysteine + H+ ⇌ Peptide-2-(3-Carboxy-3-Aminopropyl)-L-Histidine + S-Adenosyl-L-methionine | cytosol | 2.1.1.98 | WP_000068701.1 | -
OHNADOR: alcohol:NAD+ oxidoreductase | 2-Hydroxymethylnaphthalene + NAD+ ⇌ 2-Naphthaldehyde + H+ + NADH | cytosol | - | EC2726800_RS08250 or EC2726800_RS28885 or WP_000737352.1 or WP_032246073.1 or EC2726800_RS09805 or EC2726800_RS22095 or EC2726800_RS25730 or EC2726800_RS02635 or EC2726800_RS23685 | -
OHOR: alcohol:NAD+ oxidoreductase | 1-Hydroxymethylnaphthalene + NAD+ ⇌ 1-Naphthaldehyde + H+ + NADH | cytosol | - | EC2726800_RS08250 or EC2726800_RS28885 or WP_000737352.1 or WP_032246073.1 or EC2726800_RS22095 or EC2726800_RS09805 or EC2726800_RS25730 or EC2726800_RS23685 or EC2726800_RS02635 | -
OPMEPH: Orthophosphoric-monoester phosphohydrolase (alkaline optimum) | H2O + Phosphate monoester ⇌ H+ + alcohol + phosphate | cytosol | - | WP_001508091.1 | -
PDT: NAD+:peptide-diphthamide N-(ADP-D-ribosyl)transferase | NAD+ + Peptide diphthamide ⇌ H+ + Nicotinamide + Peptide N-(ADP-D-ribosyl)diphthamide | cytosol | - | EC2726800_RS00675 or WP_001508320.1 | -
POHNADOR: primary_alcohol:NAD+ oxidoreductase | Primary alcohol + NAD+ ⇌ Aldehyde + H+ + NADH | cytosol | - | EC2726800_RS22095 or EC2726800_RS09805 or WP_032246073.1 or EC2726800_RS23685 or EC2726800_RS02635 or EC2726800_RS25730 or EC2726800_RS08250 or WP_000737352.1 or EC2726800_RS28885 | -
PPH: [Acetyl-CoA carboxylase] phosphate phosphohydrolase | [Acetyl-CoA carboxylase] phosphate + H2O ⇌ [Acetyl-CoA carboxylase] + H+ + phosphate | cytosol | - | WP_000057871.1 or WP_000482901.1 | -
PRDX: Peroxidase (Multiple Substrates) | Hydrogen peroxide + methanol → formaldehyde + 2 H2O | cytosol | 1.11.1.21, 1.11.1.6, 1.11.1.7 | (EC2726800_RS24065 or EC2726800_RS11590) or (WP_001199458.1 or EC2726800_RS24065) | -
SOHOR: Secondary_alcohol:NAD+ oxidoreductase | Secondary alcohol + NAD+ ⇌ H+ + Ketone + NADH | cytosol | - | EC2726800_RS08250 or WP_000737352.1 or EC2726800_RS28885 or EC2726800_RS09805 or EC2726800_RS22095 or WP_032246073.1 or EC2726800_RS23685 or EC2726800_RS02635 or EC2726800_RS25730 | -